Glycine, serine and threonine metabolism in an organism or community that the file does not name
Subsystem of Escherichia_18 (cgj-tang/MAMBO_MCMC_run), a genome-scale metabolic model of an organism or community that the file does not name. It holds 22 reactions and 28 genes.
The model file names no subsystems; reactions are grouped by the subsystem or pathway that their identifiers have in BiGG, VMH, KEGG or MetaCyc, so a group may be only a fragment of its pathway.

- L-Threonine <=> Glycine + Acetaldehyde in the cytosol_0. L-Threonine acetaldehyde-lyase (EC 4.1.2.5), encoded by kb|g.1445.peg.4082.
- Glycine + H+ + Lipoylprotein => CO2 + S-Aminomethyldihydrolipoylprotein in the cytosol_0. glycine:lipoylprotein oxidoreductase (decarboxylating and (EC 1.4.4.2), encoded by kb|g.1445.peg.2515.
- Tetrahydrofolate + S-Aminomethyldihydrolipoylprotein => NH3 + 5-10-Methylenetetrahydrofolate + Dihydrolipolprotein in the cytosol_0. S-aminomethyldihydrolipoylprotein:(6S)-tetrahydrofolate (EC 2.1.2.10), encoded by (kb|g.1445.peg.2790) and (kb|g.1445.peg.2944).
- H2O + Glycine + 5-10-Methylenetetrahydrofolate <=> L-Serine + Tetrahydrofolate in the cytosol_0. 5,10-Methylenetetrahydrofolate:glycine hydroxymethyltransferase (EC 2.1.2.1), encoded by kb|g.1445.peg.1423.
- L-Serine + Indoleglycerol phosphate => H2O + L-Tryptophan + Glyceraldehyde3-phosphate in the cytosol_0. L-Serine hydro-lyase (adding indoleglycerol-phosphate) (EC 4.2.1.20), encoded by (kb|g.1445.peg.998) and (kb|g.1445.peg.817).
- L-Serine => NH3 + Pyruvate in the cytosol_0. L-serine ammonia-lyase (EC 4.2.1.13, 4.3.1.17, 4.3.1.19), encoded by (kb|g.1445.peg.310) or (kb|g.1445.peg.1138).
- NAD + Dihydrolipolprotein <=> NADH + H+ + Lipoylprotein in the cytosol_0. dihydrolipoylprotein:NAD+ oxidoreductase (EC 1.8.1.4), encoded by (kb|g.1445.peg.34) or ((kb|g.1445.peg.2790) and unknown genes or ((kb|g.1445.peg.2790) and (kb|g.1445.peg.2515)).
- Acetyl-CoA + Glycine <=> CoA + L-2-Amino-acetoacetate in the cytosol_0. Succinyl-CoA:glycine C-succinyl-transferase(decarboxylating) (EC 2.3.1.29), encoded by kb|g.1445.peg.2593.
- NAD + L-Threonine <=> NADH + H+ + L-2-Amino-acetoacetate in the cytosol_0. L-Threonine:NAD+ oxidoreductase (EC 1.1.1.103), encoded by kb|g.1445.peg.2725.
- NADP + L-Homoserine <=> NADPH + H+ + L-Aspartate4-semialdehyde in the cytosol_0. L-Homoserine:NADP+ oxidoreductase (EC 1.1.1.3), encoded by (kb|g.1445.peg.1348) or (kb|g.1445.peg.3613).
- NAD + L-Homoserine <=> NADH + H+ + L-Aspartate4-semialdehyde in the cytosol_0. L-Homoserine:NAD+ oxidoreductase (EC 1.1.1.3), encoded by (kb|g.1445.peg.1348) or (kb|g.1445.peg.3613).
- L-Threonine => NH3 + 2-Oxobutyrate in the cytosol_0. L-threonine ammonia-lyase (EC 4.3.1.19), encoded by (kb|g.1445.peg.2047) or (kb|g.1445.peg.310) or (kb|g.1445.peg.3590).
- D-Serine => NH3 + Pyruvate in the cytosol_0. D-serine ammonia-lyase (EC 4.3.1.18), encoded by kb|g.1445.peg.1809.
- 2-Oxoglutarate + phosphoserine <=> L-Glutamate + 3-Phosphonooxypyruvate in the cytosol_0. 3-Phosphoserine:2-oxoglutarate aminotransferase (EC 2.6.1.52), encoded by kb|g.1445.peg.4644.
- NAD + 3-Phosphoglycerate <=> NADH + H+ + 3-Phosphonooxypyruvate in the cytosol_0. 3-Phospho-D-glycerate:NAD+ 2-oxidoreductase (EC 1.1.1.95), encoded by (kb|g.1445.peg.1369) or (kb|g.1445.peg.2362).
- ATP + L-Aspartate + H+ <=> ADP + 4-Phospho-L-aspartate in the cytosol_0. ATP:L-aspartate 4-phosphotransferase (EC 2.7.2.4), encoded by (kb|g.1445.peg.3972) or (kb|g.1445.peg.1348) or (kb|g.1445.peg.3613).
- NADPH + 4-Phospho-L-aspartate => NADP + Phosphate + L-Aspartate4-semialdehyde in the cytosol_0. L-Aspartate-4-semialdehyde:NADP+ oxidoreductase (phosphorylating) (EC 1.2.1.11), encoded by (kb|g.1445.peg.1152) or (kb|g.1445.peg.2895).
- ATP + Glycerate <=> ADP + 3-Phosphoglycerate in the cytosol_0. ATP:(R)-glycerate 3-phosphotransferase (EC 2.7.1.31), encoded by (kb|g.1445.peg.4205) or (kb|g.1445.peg.2379).
- H2O + phosphoserine => Phosphate + L-Serine + H+ in the cytosol_0. L-O-Phosphoserine phosphohydrolase (EC 3.1.3.3), encoded by kb|g.1445.peg.3387.
- NAD + Choline <=> NADH + H+ + Betaine aldehyde in the cytosol_0. choline dehydrogenase (EC 1.1.1.1), encoded by kb|g.1445.peg.2342.
- H2O + NAD + Betaine aldehyde => NADH + 2 H+ + BET in the cytosol_0. p-cumic alcohol:NAD+ oxidoreductase (EC 1.2.1.8), encoded by kb|g.1445.peg.2215.
- H2O + NADP + Betaine aldehyde => NADPH + 2 H+ + BET in the cytosol_0. p-Cumic alcohol:NADP+ oxidoreductase (EC 1.2.1.8), encoded by kb|g.1445.peg.2215.